# Lipoic acid metabolism - Streptococcus constellatus subsp. pharyngis C818
KEGG pathway scos00785
Organism: Streptococcus constellatus subsp. pharyngis C818 (Prokaryotes > Bacteria > Bacilli > Streptococcus)
The steps and any description are KEGG's general ones. This genome's genes are matched to them by orthology.
Class: Metabolism > Metabolism of cofactors and vitamins

Pyruvate oxidation, pyruvate => acetyl-CoA (module M00307, complete in this genome):
(1) Pyruvate + Thiamin diphosphate => 2-(alpha-Hydroxyethyl)thiamine diphosphate. Pyruvate + Thiamin diphosphate <=> 2-(alpha-Hydroxyethyl)thiamine diphosphate + CO2 (R00014, EC 1.2.4.1). Catalysed by pyruvate dehydrogenase E1 component subunit alpha: acoA (SCR2_0867); pyruvate dehydrogenase E1 component subunit beta: acoB (SCR2_0866).
(2) 2-(alpha-Hydroxyethyl)thiamine diphosphate + Enzyme N6-(lipoyl)lysine <=> [Dihydrolipoyllysine-residue acetyltransferase] S-acetyldihydrolipoyllysine + Thiamin diphosphate (R03270, EC 1.2.4.1). Catalysed by pyruvate dehydrogenase E1 component subunit alpha: acoA; pyruvate dehydrogenase E1 component subunit beta: acoB.
(3) [Dihydrolipoyllysine-residue acetyltransferase] S-acetyldihydrolipoyllysine => Acetyl-CoA + Enzyme N6-(dihydrolipoyl)lysine. Acetyl-CoA + Enzyme N6-(dihydrolipoyl)lysine <=> CoA + [Dihydrolipoyllysine-residue acetyltransferase] S-acetyldihydrolipoyllysine (R02569, EC 2.3.1.12). Catalysed by pyruvate dehydrogenase E2 component (dihydrolipoyllysine-residue acetyltransferase): acoC (SCR2_0865).
  Alternative to steps 1-3: Pyruvate => Acetyl-CoA. Pyruvate + CoA + NAD+ <=> Acetyl-CoA + CO2 + NADH + H+ (R00209, EC 1.2.1.104). Catalysed by pyruvate dehydrogenase E1 component subunit alpha: acoA; pyruvate dehydrogenase E1 component subunit beta: acoB; dihydrolipoyl dehydrogenase: acoL (SCR2_0864); pyruvate dehydrogenase E2 component (dihydrolipoyllysine-residue acetyltransferase): acoC.
(4) Enzyme N6-(dihydrolipoyl)lysine <=> Enzyme N6-(lipoyl)lysine. Enzyme N6-(dihydrolipoyl)lysine + NAD+ <=> Enzyme N6-(lipoyl)lysine + NADH + H+ (R07618, EC 1.8.1.4). Catalysed by dihydrolipoyl dehydrogenase: acoL.

Further reactions:
  Dihydrolipoylprotein <=> Lipoylprotein. Dihydrolipoylprotein + NAD+ <=> Lipoylprotein + NADH + H+ (R03815, EC 1.8.1.4). Catalysed by dihydrolipoyl dehydrogenase: acoL.
  (R)-Lipoate => Lipoyl-AMP. ATP + (R)-Lipoate <=> Diphosphate + Lipoyl-AMP (R07770, EC 6.3.1.20). Catalysed by lipoate---protein ligase: lplA (SCR2_0863).
  Octanoic acid => [Lipoyl-carrier protein E2]-N6-octanoyl-L-lysine. ATP + Octanoic acid + Lipoyl-carrier protein E2 <=> [Lipoyl-carrier protein E2]-N6-octanoyl-L-lysine + AMP + Diphosphate (R12429, EC 6.3.1.20). Catalysed by lipoate---protein ligase: lplA.
  (R)-Lipoate => Lipoylprotein. ATP + (R)-Lipoate + Glycine cleavage system H <=> Lipoylprotein + AMP + Diphosphate (R12433, EC 6.3.1.20). Catalysed by lipoate---protein ligase: lplA.
  Dihydrolipoate => Dihydrolipoyl-AMP. ATP + Dihydrolipoate <=> Dihydrolipoyl-AMP + Diphosphate (R12434). Catalysed by lipoate---protein ligase: lplA.
  (R)-Lipoate => Enzyme N6-(lipoyl)lysine. ATP + (R)-Lipoate + Lipoyl-carrier protein E2 <=> Enzyme N6-(lipoyl)lysine + AMP + Diphosphate (R12449, EC 6.3.1.20). Catalysed by lipoate---protein ligase: lplA.

Modules complete in this genome:
  Pyruvate oxidation, pyruvate => acetyl-CoA (M00307)
